# De Novo Triacylglycerol Biosynthesis TG(16:1(9Z)/16:0/16:1(9Z)) (SMP0021214, PW022089)

Organism: Homo sapiens
Category: Metabolic

## Steps
1. NADH + Dihydroxyacetone phosphate + Hydrogen Ion => NAD + Glycerol 3-phosphate; catalyst: Glycerol-3-phosphate dehydrogenase [NAD(+)], cytoplasmic (GPD1)
2. Palmitoleyl-CoA + Glycerol 3-phosphate => Coenzyme A + LPA(16:1(9Z)/0:0); catalyst: Glycerol-3-phosphate acyltransferase 1, mitochondrial (GPAM)
3. LPA(16:1(9Z)/0:0) + Palmityl-CoA => Coenzyme A + PA(16:1(9Z)/16:0); catalyst: 1-acyl-sn-glycerol-3-phosphate acyltransferase alpha (AGPAT1)
4. Water + PA(16:1(9Z)/16:0) => DG(16:1(9Z)/16:0/0:0) + Phosphate; catalyst: Phosphatidate phosphatase LPIN1 (LPIN1)
5. DG(16:1(9Z)/16:0/0:0) + Palmitoleyl-CoA => Coenzyme A + TG(16:1(9Z)/16:0/16:1(9Z)); catalyst: Diacylglycerol O-acyltransferase 1 (DGAT1)

## Linked pathways
Glycolysis via Dihydroxyacetone phosphate

## Proteins
Glycerol-3-phosphate acyltransferase 1, mitochondrial (GPAM, Q9HCL2); Glycerol-3-phosphate dehydrogenase [NAD(+)], cytoplasmic (GPD1, P21695); 1-acyl-sn-glycerol-3-phosphate acyltransferase alpha (AGPAT1, Q99943); Diacylglycerol O-acyltransferase 1 (DGAT1, O75907); Phosphatidate phosphatase LPIN1 (LPIN1, Q14693)

## Metabolites
Coenzyme A; DG(16:1(9Z)/16:0/0:0); Dihydroxyacetone phosphate; Glycerol 3-phosphate; Hydrogen Ion; LPA(16:1(9Z)/0:0); NAD; NADH; PA(16:1(9Z)/16:0); Palmitoleyl-CoA; Palmityl-CoA; Phosphate; TG(16:1(9Z)/16:0/16:1(9Z)); Water

## Description
A triglyceride (TG, triacylglycerol, TAG, or triacylglyceride) is an ester derived from glycerol and three fatty acids. Triglycerides are the main constituents of body fat in humans and other animals, as well as vegetable fat. They are also present in the blood to enable the bidirectional transference of adipose fat and blood glucose from the liver, and are a major component of human skin oils. (Wikipedia) De novo biosynthesis of triglycerides is also known as the phosphatidic acid pathway, and it is mainly associated with the liver and adipose tissue. All membrane-localized enzymes are coloured dark green in the image. First, dihydroxyacetone phosphate (or glycerone phosphate) from glycolysis is used by the cytosolic enzyme glycerol-3-phosphate dehydrogenase [NAD(+)] to synthesize sn-glycerol 3-phosphate. Second, the mitochondrial outer membrane enzyme glycerol-3-phosphate acyltransferase esterifies an acyl-group to the sn-1 position of sn-glycerol 3-phosphate to form 1-acyl-sn-glycerol 3-phosphate (lysophosphatidic acid or LPA). The next three steps are localized to the endoplasmic reticulum membrane. The enzyme 1-acyl-sn-glycerol-3-phosphate acyltransferase converts LPA into phosphatidic acid (1,2-diacyl-sn-glycerol 3-phosphate) by esterifying an acyl-group to the sn-2 position of the glycerol backbone. Next, magnesium-dependent phosphatidate phosphatase catalyzes the conversion of phosphatidic acid into diacylglycerol. Last, the enzyme diacylglycerol O-acyltransferase synthesizes triacylglycerol from diacylglycerol and a fatty acyl-CoA.

## References
PMID 18238778, PMID 21873652, PMID 16214399, PMID 8944226, PMID 24549054, PMID 7772607, PMID 14702039, PMID 17974005